One subsystem of AAA027L17 (celawson87/reverseEcology), a genome-scale metabolic model of an organism or community that the file does not name: 8 reactions and 7 genes.
The model file names no subsystems; reactions are grouped by the subsystem or pathway that their identifiers have in BiGG, VMH, KEGG or MetaCyc, so a group may be only a fragment of its pathway.

1. 3-Carboxy-3-hydroxy-4-methylpentanoate 3-methyl-2-oxobutanoate-lyase, EC 2.3.3.13, 4.1.3.12
   H2O + Acetyl-CoA + 3-Methyl-2-oxobutanoate => CoA + H+ + 2-Isopropylmalate  (cytosol)
   Genes: AAA027L17_CDS_1423

2. 2-Isopropylmalate hydro-lyase, EC 4.2.1.33
   2-Isopropylmalate <=> H2O + 2-Isopropylmaleate  (cytosol)
   Genes: AAA027L17_CDS_1428 or AAA027L17_CDS_1429

3. 3-Isopropylmalate hydro-lyase, EC 4.2.1.33
   3-Isopropylmalate <=> H2O + 2-Isopropylmaleate  (cytosol)
   Genes: AAA027L17_CDS_1429 and AAA027L17_CDS_1428

4. 2 3 Dihydroxy 3 methylpentanoate hydro lyase, EC 4.2.1.9
   2,3-Dihydroxy-3-methylvalerate => H2O + 3MOP  (cytosol)
   Genes: AAA027L17_CDS_1876

5. 3-Isopropylmalate:NAD+ oxidoreductase, EC 1.1.1.85
   NAD + 3-Isopropylmalate <=> NADH + H+ + 2-isopropyl-3-oxosuccinate  (cytosol)
   Genes: AAA027L17_CDS_1438

6. 2 3 Dihydroxy 3 methylpentanoate NADP oxidoreductase, EC 1.1.1.86
   NADP + 2,3-Dihydroxy-3-methylvalerate <=> NADPH + H+ + (R)-3-Hydroxy-3-methyl-2-oxopentanoate  (cytosol)
   Genes: AAA027L17_CDS_1333 or AAA027L17_CDS_246

7. (S)-2-Aceto-2-hydroxybutanoate:NADP+ oxidoreductase (isomerizing), EC 1.1.1.86, 5.4.99.3
   2-Aceto-2-hydroxybutanoate <=> (R)-3-Hydroxy-3-methyl-2-oxopentanoate  (cytosol)
   Genes: AAA027L17_CDS_1333 or AAA027L17_CDS_246

8. 2 3 Dihydroxy 3 methylbutanoate NADP oxidoreductase, EC 1.1.1.86
   NADP + 2,3-Dihydroxy-isovalerate <=> NADPH + H+ + 2-Oxo-3-hydroxyisovalerate  (cytosol)
   Genes: AAA027L17_CDS_1333 or AAA027L17_CDS_246

Genes: AAA027L17_CDS_1423, AAA027L17_CDS_1876, AAA027L17_CDS_1438, AAA027L17_CDS_1333, AAA027L17_CDS_246, AAA027L17_CDS_1428, AAA027L17_CDS_1429

Subsystem: Valine, leucine and isoleucine biosynthesis